# De Novo Triacylglycerol Biosynthesis TG(a-21:0/i-20:0/18:0) (SMP0146624)

Organism: Mus musculus
Category: Metabolite Pathway / Metabolic

## Summary
A triglyceride (TG, triacylglycerol, TAG, or triacylglyceride) is an ester derived from glycerol and three fatty acids. Triglycerides are the main constituents of body fat in humans and other animals, as well as vegetable fat. They are also present in the blood to enable the bidirectional transference of adipose fat and blood glucose from the liver, and are a major component of human skin oils. (Wikipedia) De novo biosynthesis of triglycerides is also known as the phosphatidic acid pathway, and it is mainly associated with the liver and adipose tissue. All membrane-localized enzymes are coloured dark green in the image. First, dihydroxyacetone phosphate (or glycerone phosphate) from glycolysis is used by the cytosolic enzyme glycerol-3-phosphate dehydrogenase [NAD(+)] to synthesize sn-glycerol 3-phosphate. Second, the mitochondrial outer membrane enzyme glycerol-3-phosphate acyltransferase esterifies an acyl-group to the sn-1 position of sn-glycerol 3-phosphate to form 1-acyl-sn-glycerol 3-phosphate (lysophosphatidic acid or LPA). The next three steps are localized to the endoplasmic reticulum membrane. The enzyme 1-acyl-sn-glycerol-3-phosphate acyltransferase converts LPA into phosphatidic acid (1,2-diacyl-sn-glycerol 3-phosphate) by esterifying an acyl-group to the sn-2 position of the glycerol backbone. Next, magnesium-dependent phosphatidate phosphatase catalyzes the conversion of phosphatidic acid into diacylglycerol. Last, the enzyme diacylglycerol O-acyltransferase synthesizes triacylglycerol from diacylglycerol and a fatty acyl-CoA.

## Proteins
Glycerol-3-phosphate dehydrogenase [NAD(+)], cytoplasmic (Gpd1, P13707)

## Metabolites
Anteisoheneicosanoyl-CoA; Coenzyme A; DG(a-21:0/i-20:0/0:0); Dihydroxyacetone phosphate; Glycerol 3-phosphate; Hydrogen Ion; Isoeicosanoyl-CoA; LysoPA(a-21:0/0:0); NAD; NADH; PA(a-21:0/i-20:0); Phosphate; Stearoyl-CoA; TG(a-21:0/i-20:0/18:0); Water

## Reactions among these elements
1. Dihydroxyacetone phosphate + NADH => Glycerol 3-phosphate + NAD; enzyme: Glycerol-3-phosphate dehydrogenase [NAD(+)], cytoplasmic (Gpd1)
2. Anteisoheneicosanoyl-CoA + Glycerol 3-phosphate => Coenzyme A + LysoPA(a-21:0/0:0); enzyme: Glycerol-3-phosphate acyltransferase (Gpam)
3. LysoPA(a-21:0/0:0) + Isoeicosanoyl-CoA => Coenzyme A + PA(a-21:0/i-20:0); enzyme: 1-Acyl-sn-glycerol-3-phosphate acyltransferase (Agpat2)
4. PA(a-21:0/i-20:0) + Water => DG(a-21:0/i-20:0/0:0) + Phosphate; enzyme: Phosphatidate phosphatase (Lpin1)
5. DG(a-21:0/i-20:0/0:0) + Stearoyl-CoA => TG(a-21:0/i-20:0/18:0) + Coenzyme A; enzyme: Diacylglycerol O-acyltransferase

## References
PMID 3027100, PMID 3755721, PMID 3015943, PMID 1721057, PMID 16682971, PMID 16141072, PMID 9299423, PMID 14656967, PMID 15367102, PMID 11792863, PMID 11138012, PMID 9789033